Lactobacillus selangorensis strain ATCC BAA-66 (Tjmoutinho/Lactobacillus): Fructose and mannose metabolism
Organism: Lactobacillus selangorensis
9 reactions and 12 genes.
The model file names no subsystems; reactions are grouped by the subsystem or pathway that their identifiers have in BiGG, VMH, KEGG or MetaCyc, so a group may be only a fragment of its pathway.

reaction | equation | compartment | EC | gene rule | PMID
ATP:6-deoxy-L-galactose 1-phosphotransferase | ATP + L-Fucose ⇌ ADP + H+ + L-Fucose 1-phosphate | cytosol | 2.7.1.52 | 81857_._3_._peg_._1191 or 81857_._3_._peg_._305 | -
ATP:D-fructose 1-phosphotransferase | ATP + D-Fructose ⇌ ADP + H+ + D-fructose-1-phosphate | cytosol | 2.7.1.3 | 81857_._3_._peg_._1670 | -
ATP:D-fructose-1-phosphate 6-phosphotransferase | ATP + D-fructose-1-phosphate ⇌ ADP + H+ + D-fructose-1,6-bisphosphate | cytosol | 2.7.1.56 | (81857_._3_._peg_._1191 or 81857_._3_._peg_._305) or 81857_._3_._peg_._173 | -
D-Fructose 1-phosphate D-glyceraldehyde-3-phosphate-lyase | D-fructose-1-phosphate ⇌ Glycerone-phosphate + D-Glyceraldehyde | cytosol | 4.1.2.13 | 81857_._3_._peg_._999 | -
L-Rhamnulose-1-phosphate lactaldehyde-lyase | L-Rhamnulose 1-phosphate ⇌ Glycerone-phosphate + L-Lactaldehyde | cytosol | 4.1.2.19 | 81857_._3_._peg_._2077 or (81857_._3_._peg_._1200 or 81857_._3_._peg_._772) | -
ATP:D-glyceraldehyde 3-phosphotransferase | ATP + D-Glyceraldehyde ⇌ ADP + H+ + Glyceraldehyde3-phosphate | cytosol | 2.7.1.28 | 81857_._3_._peg_._1099 | -
L-Rhamnose ketol-isomerase | L-Rhamnose ⇌ L-Rhamnulose | cytosol | 5.3.1.14 | 81857_._3_._peg_._2078 or 81857_._3_._peg_._2078 | -
ATP:L-rhamnulose 1-phosphotransferase | ATP + L-Rhamnulose ⇌ ADP + H+ + L-Rhamnulose 1-phosphate | cytosol | 2.7.1.5 | 81857_._3_._peg_._2079 | -
D-Mannose 6-phosphate 1,6-phosphomutase | D-mannose-6-phosphate ⇌ D-Mannose1-phosphate | cytosol | 5.4.2.8 | 81857_._3_._peg_._1504 | -